Cardiolipin Biosynthesis CL(16:0/16:0/20:1(11Z)/20:4(8Z,11Z,14Z,17Z)) (SMP0098302, PW099325)

Organism: Drosophila melanogaster
Category: Metabolite Pathway / Metabolic

Reactions
1. NADH + Dihydroxyacetone phosphate + Hydrogen Ion => NAD + Glycerol 3-phosphate; enzyme: Glycerol-3-phosphate dehydrogenase [NAD(+)], cytoplasmic (Gpdh)
2. Palmityl-CoA + Glycerol 3-phosphate => Coenzyme A + LPA(16:0/0:0); enzyme: BcDNA.GH07066 (mino)
3. Palmityl-CoA + LPA(16:0/0:0) => Coenzyme A + PA(16:0/16:0); enzyme: 1-acyl-sn-glycerol-3-phosphate acyltransferase (Agpat1)
4. Transport: PA(16:0/16:0) [Mitochondrial Outer Membrane] => PA(16:0/16:0) [Mitochondrial Inner Membrane]
5. Cytidine triphosphate + PA(16:0/16:0) => Pyrophosphate + CDP-DG(16:0/16:0); enzyme: Phosphatidate cytidylyltransferase (CdsA-RA); EC 2.7.7.41
6. Glycerol 3-phosphate + CDP-DG(16:0/16:0) => Cytidine monophosphate + PGP(16:0/16:0); enzyme: CDP-diacylglycerol--glycerol-3-phosphate 3-phosphatidyltransferase (PL D); EC 2.7.8.5
7. Water + PGP(16:0/16:0) => PG(16:0/16:0) + Phosphate; enzyme: Phosphatidylglycerophosphatase and protein-tyrosine phosphatase 1 (PTPMT1)
8. CDP-DG(20:1(11Z)/20:4(8Z,11Z,14Z,17Z)) + PG(16:0/16:0) => Cytidine monophosphate + CL(16:0/16:0/20:1(11Z)/20:4(8Z,11Z,14Z,17Z)); enzyme: Probable cardiolipin synthase (CMP-forming) (CLS)

Linked pathways
Glycolysis via Dihydroxyacetone phosphate

Proteins
Phosphatidate cytidylyltransferase (CdsA-RA, B6IDT4); BcDNA.GH07066 (mino, Q9Y137); 1-acyl-sn-glycerol-3-phosphate acyltransferase (Agpat1, Q9VYJ4); Glycerol-3-phosphate dehydrogenase [NAD(+)], cytoplasmic (Gpdh, Q9VML0); CDP-diacylglycerol--glycerol-3-phosphate 3-phosphatidyltransferase (PL D, Q9VE36); Phosphatidylglycerophosphatase and protein-tyrosine phosphatase 1 (PTPMT1, Q9VCI6); Probable cardiolipin synthase (CMP-forming) (CLS, Q9VBN4)

Metabolites
CDP-DG(16:0/16:0); CDP-DG(20:1(11Z)/20:4(8Z,11Z,14Z,17Z)); CL(16:0/16:0/20:1(11Z)/20:4(8Z,11Z,14Z,17Z)); Coenzyme A; Cytidine monophosphate; Cytidine triphosphate; Dihydroxyacetone phosphate; Glycerol 3-phosphate; Hydrogen Ion; LPA(16:0/0:0); NAD; NADH; PA(16:0/16:0); PG(16:0/16:0); PGP(16:0/16:0); Palmityl-CoA; Phosphate; Pyrophosphate; Water

Summary
Cardiolipin (CL) is an important component of the inner mitochondrial membrane where it constitutes about 20% of the total lipid composition. It is essential for the optimal function of numerous enzymes that are involved in mitochondrial energy metabolism (Wikipedia). Cardiolipin biosynthesis occurs mainly in the mitochondria, but there also exists an alternative synthesis route for CDP-diacylglycerol that takes place in the endoplasmic reticulum. This second route may supplement this pathway. All membrane-localized enzymes are coloured dark green in the image. First, dihydroxyacetone phosphate (or glycerone phosphate) from glycolysis is used by the cytosolic enzyme glycerol-3-phosphate dehydrogenase [NAD(+)] to synthesize sn-glycerol 3-phosphate. Second, the mitochondrial outer membrane enzyme glycerol-3-phosphate acyltransferase esterifies an acyl-group to the sn-1 position of sn-glycerol 3-phosphate to form 1-acyl-sn-glycerol 3-phosphate (lysophosphatidic acid or LPA). Third, the enzyme 1-acyl-sn-glycerol-3-phosphate acyltransferase converts LPA into phosphatidic acid (PA or 1,2-diacyl-sn-glycerol 3-phosphate) by esterifying an acyl-group to the sn-2 position of the glycerol backbone. PA is then transferred to the inner mitochondrial membrane to continue cardiolipin synthesis. Fourth, magnesium-dependent phosphatidate cytidylyltransferase catalyzes the conversion of PA into CDP-diacylglycerol. Fifth, CDP-diacylglycerol--glycerol-3-phosphate 3-phosphatidyltransferase synthesizes phosphatidylglycerophosphate (PGP). Sixth, phosphatidylglycerophosphatase and protein-tyrosine phosphatase dephosphorylates PGP to form phosphatidylglycerol (PG). Last, cardiolipin synthase catalyzes the synthesis of cardiolipin by transferring a phosphatidyl group from a second CDP-diacylglycerol to PG. It requires a divalent metal cation cofactor.

References
PMID 21676256, PMID 22409430, PMID 21985965, PMID 10731132, PMID 12537568, PMID 12537572